Model Exported from COBRA Toolbox (emilpaulitz/PCM): Nucleotide metabolism
Organism: an organism or community that the file does not name
75 reactions and 13 genes.

- adenylo-succinate + 1.83415 prot_G00073 -> Adenosine 5-monophosphate + Fumarate in the chloroplast. N6-(1,2-dicarboxyethyl)AMP AMP-lyase (fumarate-forming) (EC 4.3.2.2), encoded by ATAre_6_1G41180.
- Adenosine 5-monophosphate + Adenosine 5-triphosphate + 0.0172159 prot_G01547 -> 2 Adenosine 5-diphosphate in the chloroplast. ATP:AMP phosphotransferase (EC 2.7.4.3), encoded by ATAre_6_5G35360.
- 2 Adenosine 5-diphosphate + 0.0172159 prot_G01547 -> Adenosine 5-monophosphate + Adenosine 5-triphosphate in the chloroplast. ATP:AMP phosphotransferase (reversible) (EC 2.7.4.3), encoded by ATAre_6_5G35360.
- Adenosine 5-monophosphate + H2O, water + H+, proton + 0.44804 prot_standard -> Inosine 5-Monophosphate + Ammonia in the chloroplast. AMP aminohydrolase (EC 3.5.4.17, 3.5.4.6), no gene assigned. Evidence and GPR from Uniprot or BRENDA
- H2O, water + H+, proton + Inosine 5-Monophosphate + NAD+ + 0.44804 prot_standard -> NADH + Xanthosine 5'-phosphate in the chloroplast. IMP:NAD+ oxidoreductase (EC 1.1.1.205), no gene assigned. Evidence and GPR from Uniprot or BRENDA
- NADH + Xanthosine 5'-phosphate + 0.44804 prot_standard -> H2O, water + H+, proton + Inosine 5-Monophosphate + NAD+ in the chloroplast. IMP:NAD+ oxidoreductase (reversible) (EC 1.1.1.205), no gene assigned. Evidence and GPR from Uniprot or BRENDA
- H2O, water + Adenosine 5-triphosphate + 0.44804 prot_standard -> Adenosine 5-monophosphate + Diphosphate, Pyrophosphate + H+, proton in the chloroplast. ATP pyrophosphohydrolase (EC 3.1.4.1, 3.6.1.8, 3.6.1.9), no gene assigned.
- Adenosine 5-monophosphate + H2O, water + 0.44804 prot_standard -> Orthophosphate + Adenosine in the chloroplast. adenosine 5'-monophosphate phosphohydrolase (EC 3.1.3.5), no gene assigned. Evidence and GPR from Uniprot or BRENDA
- Adenosine 5-triphosphate + Adenosine + 0.44804 prot_standard -> Adenosine 5-monophosphate + Adenosine 5-diphosphate + H+, proton in the chloroplast. ATP:adenosine 5'-phosphotransferase (EC 2.7.1.20), no gene assigned. Evidence and GPR from Uniprot or BRENDA
- Adenosine 5-monophosphate + Diphosphate, Pyrophosphate + 0.0271564 prot_P31166 -> Adenine + 5-Phosphoribosyl 1-pyrophosphate in the chloroplast. AMP:diphosphate phospho-D-ribosyltransferase (EC 2.4.2.7), encoded by At1g27450.
- Adenine + 5-Phosphoribosyl 1-pyrophosphate + 0.785876 prot_P31166 -> Adenosine 5-monophosphate + Diphosphate, Pyrophosphate in the chloroplast. AMP:diphosphate phospho-D-ribosyltransferase (reversible) (EC 2.4.2.7), encoded by At1g27450.
- Diphosphate, Pyrophosphate + Uridine 5-phosphate + 1.46607 prot_Q9M336 -> 5-Phosphoribosyl 1-pyrophosphate + Uracil in the chloroplast. UMP:diphosphate phospho-alpha-D-ribosyltransferase (EC 2.4.2.9), encoded by At3g53900.
- 5-Phosphoribosyl 1-pyrophosphate + Uracil + 1.46607 prot_Q9M336 -> Diphosphate, Pyrophosphate + Uridine 5-phosphate in the chloroplast. UMP:diphosphate phospho-alpha-D-ribosyltransferase (reversible) (EC 2.4.2.9), encoded by At3g53900.
- Adenosine 5-triphosphate + Uridine 5-phosphate + 1.17539 prot_Q9LSA9 -> Adenosine 5-diphosphate + Uridine diphosphate in the chloroplast. ATP:UMP phosphotransferase (EC 2.7.4.14, 2.7.4.22), encoded by At3g18680.
- Adenosine 5-diphosphate + Uridine diphosphate + 1.17539 prot_Q9LSA9 -> Adenosine 5-triphosphate + Uridine 5-phosphate in the chloroplast. ATP:UMP phosphotransferase (reversible) (EC 2.7.4.14, 2.7.4.22), encoded by At3g18680.
- Adenosine 5-triphosphate + Uridine diphosphate + 0.00284732 prot_G01521 -> Adenosine 5-diphosphate + Uridine triphosphate in the chloroplast. ATP:UDP phosphotransferase (EC 2.7.4.6), encoded by ATAre_6_5G61300.
- Adenosine 5-diphosphate + 2 H+, proton + Guanosine diphosphate + 0.126103 prot_Q94JM2 -> Adenosine 5-triphosphate + GMP in the chloroplast. ATP:GMP phosphotransferase (reversible) (EC 2.7.4.8), encoded by At3g06200. Imported from aragem model, gpr from Uniprot
- Adenosine 5-triphosphate + Guanosine diphosphate + 0.00284732 prot_G01521 -> Adenosine 5-diphosphate + Guanosine triphosphate in the chloroplast. ATP:GDP phosphotransferase (EC 2.7.4.6), encoded by ATAre_6_5G61300.
- Adenosine 5-diphosphate + CDP + 0.44804 prot_standard -> Adenosine 5-triphosphate + Cytidine 5-monophosphate in the chloroplast. ATP:CMP phosphotransferase (reversible) (EC 2.7.4.14, 2.7.4.25), no gene assigned. Imported from aragem model, gpr from Uniprot
- Adenosine 5-triphosphate + GMP + 0.126103 prot_Q94JM2 -> Adenosine 5-diphosphate + 2 H+, proton + Guanosine diphosphate in the chloroplast. ATP:GMP phosphotransferase (EC 2.7.4.8), encoded by At3g06200. Imported from aragem model, gpr from Uniprot
- Adenosine 5-diphosphate + ITP + 0.00284732 prot_G01521 -> Adenosine 5-triphosphate + H+, proton + IDP in the chloroplast. ATP:IDP phosphotransferase (reversible) (EC 2.7.4.6), encoded by ATAre_6_5G61300.
- Adenosine 5-triphosphate + Cytidine 5-monophosphate + 0.44804 prot_standard -> Adenosine 5-diphosphate + CDP in the chloroplast. ATP:CMP phosphotransferase (EC 2.7.4.14, 2.7.4.25), no gene assigned. Imported from aragem model, gpr from Uniprot
- Adenosine 5-diphosphate + Thioredoxin + 0.44804 prot_standard -> H2O, water + dADP + Thioredoxin disulfide in the chloroplast. 2'-deoxyadenosine 5'-diphosphate:oxidized-thioredoxin 2'-oxidoreductase (EC 1.17.4.1), no gene assigned. Evidence and GPR from Uniprot or BRENDA
- H2O, water + Guanosine triphosphate + 0.44804 prot_standard -> Orthophosphate + H+, proton + Guanosine diphosphate in the chloroplast. GTP phosphohydrolase (EC 3.6.1.5, 3.6.5.1, 3.6.5.2, 3.6.5.3), no gene assigned. Imported from aragem model, gpr from Uniprot
- Adenosine 5-triphosphate + H+, proton + IDP + 0.00284732 prot_G01521 -> Adenosine 5-diphosphate + ITP in the chloroplast. ATP:IDP phosphotransferase (EC 2.7.4.6), encoded by ATAre_6_5G61300.
- Adenosine 5-diphosphate + dTTP + 0.00342846 prot_O49203 -> Adenosine 5-triphosphate + H+, proton + dTDP in the chloroplast. ATP:dTDP phosphotransferase (reversible) (EC 2.7.4.6), encoded by At4g11010.
- Adenosine 5-triphosphate + Cytidine + 0.0537798 prot_Q9LK34 -> Adenosine 5-diphosphate + H+, proton + Cytidine 5-monophosphate in the chloroplast. ATP:cytidine 5'-phosphotransferase (EC 2.7.1.213, 2.7.1.48), encoded by At3g27190. Imported from aragem model, gpr from Uniprot
- Adenosine 5-diphosphate + dTTP + 0.00343365 prot_Q8LAH8 -> Adenosine 5-triphosphate + H+, proton + dTDP in the chloroplast. ATP:dTDP phosphotransferase (reversible) (EC 2.7.4.6), encoded by At4g23900.
- Adenosine 5-triphosphate + Cytidine + 0.053998 prot_Q9FKS0 -> Adenosine 5-diphosphate + H+, proton + Cytidine 5-monophosphate in the chloroplast. ATP:cytidine 5'-phosphotransferase (EC 2.7.1.213, 2.7.1.48), encoded by At5g40870. Imported from aragem model, gpr from Uniprot
- Adenosine 5-diphosphate + dTTP + 0.00340394 prot_O64903 -> Adenosine 5-triphosphate + H+, proton + dTDP in the chloroplast. ATP:dTDP phosphotransferase (reversible) (EC 2.7.4.6), encoded by At5g63310.
- Adenosine 5-triphosphate + CDP + 0.00284732 prot_G01521 -> Adenosine 5-diphosphate + Cytidine triphosphate in the chloroplast. ATP:CDP phosphotransferase (EC 2.7.4.6), encoded by ATAre_6_5G61300.
- Adenosine 5-diphosphate + dCTP + 0.00342846 prot_O49203 -> Adenosine 5-triphosphate + H+, proton + dCDP in the chloroplast. ATP:dCDP phosphotransferase (reversible) (EC 2.7.4.6), encoded by At4g11010.
- Adenosine 5-triphosphate + Uridine + 0.0537798 prot_Q9LK34 -> Adenosine 5-diphosphate + H+, proton + Uridine 5-phosphate in the chloroplast. ATP:uridine 5'-phosphotransferase (EC 2.7.1.213, 2.7.1.48), encoded by At3g27190. Imported from aragem model, gpr from Uniprot
- Adenosine 5-diphosphate + dCTP + 0.00343365 prot_Q8LAH8 -> Adenosine 5-triphosphate + H+, proton + dCDP in the chloroplast. ATP:dCDP phosphotransferase (reversible) (EC 2.7.4.6), encoded by At4g23900.
- Adenosine 5-triphosphate + Uridine + 0.053998 prot_Q9FKS0 -> Adenosine 5-diphosphate + H+, proton + Uridine 5-phosphate in the chloroplast. ATP:uridine 5'-phosphotransferase (EC 2.7.1.213, 2.7.1.48), encoded by At5g40870. Imported from aragem model, gpr from Uniprot
- Adenosine 5-diphosphate + dCTP + 0.00340394 prot_O64903 -> Adenosine 5-triphosphate + H+, proton + dCDP in the chloroplast. ATP:dCDP phosphotransferase (reversible) (EC 2.7.4.6), encoded by At5g63310.
- Adenosine 5-triphosphate + dADP + 0.00284732 prot_G01521 -> Adenosine 5-diphosphate + dATP in the chloroplast. ATP:dADP phosphotransferase (EC 2.7.4.6), encoded by ATAre_6_5G61300.
- Adenosine 5-diphosphate + dUTP + 0.00342846 prot_O49203 -> Adenosine 5-triphosphate + dUDP in the chloroplast. ATP:dUDP phosphotransferase (reversible) (EC 2.7.4.6), encoded by At4g11010.
- Adenosine 5-triphosphate + H+, proton + Guanosine + 0.44804 prot_standard -> Adenosine 5-diphosphate + GMP in the chloroplast. ATP:guanosine 5'-phosphotransferase (EC 2.7.1.73), no gene assigned. Evidence and GPR from Uniprot or BRENDA
- Adenosine 5-diphosphate + dUTP + 0.00343365 prot_Q8LAH8 -> Adenosine 5-triphosphate + dUDP in the chloroplast. ATP:dUDP phosphotransferase (reversible) (EC 2.7.4.6), encoded by At4g23900.
- Adenosine 5-triphosphate + Xanthosine 5'-phosphate + Ammonia + 0.44804 prot_standard -> Adenosine 5-monophosphate + Diphosphate, Pyrophosphate + 2 H+, proton + GMP in the chloroplast. xanthosine-5'-phosphate:ammonia ligase (AMP-forming) (EC 6.3.5.2), no gene assigned. Evidence and GPR from Uniprot or BRENDA
- H2O, water + H+, proton + dCMP + 0.44804 prot_standard -> dUMP + Ammonia in the chloroplast. dCMP aminohydrolase (EC 3.5.4.12), no gene assigned. Evidence and GPR from Uniprot or BRENDA
- NADPH + H+, proton + 5,10-Methylenetetrahydrofolate + dUMP + 0.44804 prot_standard -> NADP+ + 5,6,7,8-Tetrahydrofolate + dTMP in the chloroplast. 5,10-methylenetetrahydrofolate,NADPH:dUMP C-methyltransferase (EC 2.1.1.148), no gene assigned. Evidence and GPR from Uniprot or BRENDA
- Adenosine 5-triphosphate + H+, proton + dTMP + 0.44804 prot_standard -> Adenosine 5-diphosphate + dTDP in the chloroplast. ATP:dTMP phosphotransferase (EC 2.7.4.12, 2.7.4.9), no gene assigned. Imported from aragem model, gpr from Uniprot
- Adenosine 5-diphosphate + dUTP + 0.00340394 prot_O64903 -> Adenosine 5-triphosphate + dUDP in the chloroplast. ATP:dUDP phosphotransferase (reversible) (EC 2.7.4.6), encoded by At5g63310.
- H2O, water + Adenosine 5-triphosphate + Glutamine + Xanthosine 5'-phosphate + 0.44804 prot_standard -> Adenosine 5-monophosphate + Diphosphate, Pyrophosphate + Glutamate + 2 H+, proton + GMP in the chloroplast. xanthosine-5'-phosphate:L-glutamine amido-ligase (AMP-forming) (EC 6.3.5.2), no gene assigned. Evidence and GPR from Uniprot or BRENDA
- Adenosine 5-triphosphate + H+, proton + dGDP + 0.00342846 prot_O49203 -> Adenosine 5-diphosphate + dGTP in the chloroplast. ATP:dGDP phosphotransferase (EC 2.7.4.6), encoded by At4g11010.
- Adenosine 5-triphosphate + H+, proton + dGDP + 0.00343365 prot_Q8LAH8 -> Adenosine 5-diphosphate + dGTP in the chloroplast. ATP:dGDP phosphotransferase (EC 2.7.4.6), encoded by At4g23900.
- Adenosine 5-triphosphate + H+, proton + dGDP + 0.00340394 prot_O64903 -> Adenosine 5-diphosphate + dGTP in the chloroplast. ATP:dGDP phosphotransferase (EC 2.7.4.6), encoded by At5g63310.
- H2O, water + H+, proton + Cytidine + 0.44804 prot_standard -> Uridine + Ammonia in the chloroplast. cytidine aminohydrolase (EC 3.5.4.5), no gene assigned. Evidence and GPR from Uniprot or BRENDA
- Uridine + Guanosine triphosphate + 4.70573 prot_Q9LK34 -> H+, proton + Uridine 5-phosphate + Guanosine diphosphate in the chloroplast. GTP:uridine 5'-phosphotransferase (EC 2.7.1.48), encoded by At3g27190. Imported from aragem model, gpr from Uniprot
- 3 H+, proton + Thioredoxin + Guanosine diphosphate + 0.44804 prot_standard -> H2O, water + Thioredoxin disulfide + dGDP in the chloroplast. 2'-deoxyguanosine 5'-diphosphate:oxidized-thioredoxin 2'-oxidoreductase (EC 1.17.4.1), no gene assigned. Evidence and GPR from Uniprot or BRENDA
- H2O, water + Cytidine 5-monophosphate + 0.44804 prot_standard -> Orthophosphate + Cytidine in the chloroplast. cytidine-5'-monophosphate phosphohydrolase (EC 3.1.3.5, 3.1.3.91), no gene assigned. Evidence and GPR from Uniprot or BRENDA
- Cytidine + Guanosine triphosphate + 4.70573 prot_Q9LK34 -> H+, proton + Cytidine 5-monophosphate + Guanosine diphosphate in the chloroplast. GTP:cytidine 5'-phosphotransferase (EC 2.7.1.48), encoded by At3g27190. Imported from aragem model, gpr from Uniprot
- 3 H+, proton + CDP + Thioredoxin + 0.44804 prot_standard -> H2O, water + Thioredoxin disulfide + dCDP in the chloroplast. 2'-deoxycytidine diphosphate:oxidized-thioredoxin 2'-oxidoreductase (EC 1.17.4.1), no gene assigned. Evidence and GPR from Uniprot or BRENDA
- H2O, water + Uridine 5-phosphate + 0.44804 prot_standard -> Orthophosphate + Uridine in the chloroplast. uridine 5'-monophosphate phosphohydrolase (EC 3.1.3.5), no gene assigned. Evidence and GPR from Uniprot or BRENDA
- Uridine + Guanosine triphosphate + 4.72483 prot_Q9FKS0 -> H+, proton + Uridine 5-phosphate + Guanosine diphosphate in the chloroplast. GTP:uridine 5'-phosphotransferase (EC 2.7.1.48), encoded by At5g40870. Imported from aragem model, gpr from Uniprot
- Adenosine 5-triphosphate + H+, proton + dTDP + 0.0486281 prot_O49203 -> Adenosine 5-diphosphate + dTTP in the chloroplast. ATP:dTDP phosphotransferase (EC 2.7.4.6), encoded by At4g11010.
- Adenosine 5-triphosphate + H+, proton + dTDP + 0.0487018 prot_Q8LAH8 -> Adenosine 5-diphosphate + dTTP in the chloroplast. ATP:dTDP phosphotransferase (EC 2.7.4.6), encoded by At4g23900.
- Adenosine 5-triphosphate + H+, proton + dTDP + 0.0482804 prot_O64903 -> Adenosine 5-diphosphate + dTTP in the chloroplast. ATP:dTDP phosphotransferase (EC 2.7.4.6), encoded by At5g63310.
- Adenosine 5-triphosphate + H+, proton + Deoxyuridine + 0.44804 prot_standard -> Adenosine 5-diphosphate + dUMP in the chloroplast. ATP:deoxyuridine 5'-phosphotransferase (EC 2.7.1.145, 2.7.1.21), no gene assigned. Imported from aragem model, gpr from Uniprot
- H2O, water + H+, proton + dUTP + 0.44804 prot_standard -> Diphosphate, Pyrophosphate + dUMP in the chloroplast. dUTP nucleotidohydrolase (EC 3.6.1.23), no gene assigned. Evidence and GPR from Uniprot or BRENDA
- Adenosine 5-triphosphate + H+, proton + dCDP + 0.0674371 prot_O49203 -> Adenosine 5-diphosphate + dCTP in the chloroplast. ATP:dCDP phosphotransferase (EC 2.7.4.6), encoded by At4g11010.
- H2O, water + dCTP + 0.44804 prot_standard -> 3 H+, proton + dUTP + Ammonia in the chloroplast. dCTP aminohydrolase (EC 3.5.4.13), no gene assigned. Evidence and GPR from Uniprot or BRENDA
- Adenosine 5-triphosphate + H+, proton + dCDP + 0.0675393 prot_Q8LAH8 -> Adenosine 5-diphosphate + dCTP in the chloroplast. ATP:dCDP phosphotransferase (EC 2.7.4.6), encoded by At4g23900.
- Adenosine 5-triphosphate + H+, proton + dCDP + 0.0669549 prot_O64903 -> Adenosine 5-diphosphate + dCTP in the chloroplast. ATP:dCDP phosphotransferase (EC 2.7.4.6), encoded by At5g63310.
- H2O, water + H+, proton + Deoxycytidine + 0.44804 prot_standard -> Deoxyuridine + Ammonia in the chloroplast. deoxycytidine aminohydrolase (EC 3.5.4.5), no gene assigned. Evidence and GPR from Uniprot or BRENDA
- Formate + Uridine triphosphate + H+, proton + 0.44804 prot_standard -> H2O, water + dUTP + CO2, carbon dioxide in the chloroplast. UTP:formate 2'-oxidoreductase (EC 1.1.98.6), no gene assigned. Evidence and GPR from Uniprot or BRENDA
- H2O, water + GMP + 0.44804 prot_standard -> Orthophosphate + 2 H+, proton + Guanosine in the chloroplast. guanosine 5'-monophosphate phosphohydrolase (EC 3.1.3.5), no gene assigned. Evidence and GPR from Uniprot or BRENDA
- Cytidine + Guanosine triphosphate + 4.72483 prot_Q9FKS0 -> H+, proton + Cytidine 5-monophosphate + Guanosine diphosphate in the chloroplast. GTP:cytidine 5'-phosphotransferase (EC 2.7.1.48), encoded by At5g40870. Imported from aragem model, gpr from Uniprot
- Adenosine 5-triphosphate + dUDP + 0.00342846 prot_O49203 -> Adenosine 5-diphosphate + dUTP in the chloroplast. ATP:dUDP phosphotransferase (EC 2.7.4.6), encoded by At4g11010.
- Adenosine 5-triphosphate + dUDP + 0.00343365 prot_Q8LAH8 -> Adenosine 5-diphosphate + dUTP in the chloroplast. ATP:dUDP phosphotransferase (EC 2.7.4.6), encoded by At4g23900.
- Adenosine 5-triphosphate + dUDP + 0.00340394 prot_O64903 -> Adenosine 5-diphosphate + dUTP in the chloroplast. ATP:dUDP phosphotransferase (EC 2.7.4.6), encoded by At5g63310.
- Uridine diphosphate + Thioredoxin + 0.44804 prot_standard -> H2O, water + Thioredoxin disulfide + dUDP in the chloroplast. 2'-deoxyuridine 5'-diphosphate:oxidized-thioredoxin 2'-oxidoreductase (EC 1.17.4.1), no gene assigned. Evidence and GPR from Uniprot or BRENDA
- adenylo-succinate + 1.85504 prot_G01075 -> Adenosine 5-monophosphate + Fumarate in the chloroplast. N6-(1,2-dicarboxyethyl)AMP AMP-lyase (fumarate-forming) (EC 4.3.2.2), encoded by ATAre_6_4G25870.

Genes: ATAre_6_5G35360, ATAre_6_5G61300, At3g18680, At1g27450, At3g06200, At3g27190, At5g40870, At3g53900, ATAre_6_1G41180, ATAre_6_4G25870, At4g11010, At4g23900, At5g63310